585528.15 (emmamglass/bacterialvaginosis_interactions): genome-scale metabolic model of Gardnerella vaginalis ATCC 14018 = JCM 11026
File 585528.15.sbml in the GitHub repository emmamglass/bacterialvaginosis_interactions.

The model has 783 reactions, 852 metabolites and 415 genes. Metabolites by compartment: cytosol 781, extracellular 71.
The model file names no subsystems; reactions are grouped by the subsystem or pathway that their identifiers have in BiGG, VMH, KEGG or MetaCyc, so a group may be only a fragment of its pathway.

Subsystems (reactions, genes):
- Reactions with no subsystem: 94, 49
- Exchange and demand reactions: 72, 0
- Transport: 65, 0
- Purine metabolism: 61, 52
- Fatty acid biosynthesis: 33, 6
- Pyrimidine metabolism: 33, 34
- Metabolism of xenobiotics by cytochrome P450: 20, 2
- Glycolysis / Gluconeogenesis: 18, 31
- Pentose phosphate pathway: 16, 21
- Cysteine and methionine metabolism: 15, 17
- Arginine and proline metabolism: 14, 12
- One carbon pool by folate: 14, 10
- Phenylalanine, tyrosine and tryptophan biosynthesis: 14, 12
- Starch and sucrose metabolism: 13, 18
- Nicotinate and nicotinamide metabolism: 13, 14
- Amino sugar and nucleotide sugar metabolism: 13, 12
- Glycine, serine and threonine metabolism: 11, 11
- Terpenoid backbone biosynthesis: 9, 6
- Alanine, aspartate and glutamate metabolism: 9, 13
- Porphyrin and chlorophyll metabolism: 9, 9
- Folate biosynthesis: 9, 5
- Pantothenate and CoA biosynthesis: 9, 6
- Thiamine metabolism: 8, 7
- Peptidoglycan biosynthesis: 8, 6
- Galactose metabolism: 7, 18
- Phenylalanine metabolism: 7, 10
- Pentose and glucuronate interconversions: 7, 7
- Glycerophospholipid metabolism: 7, 6
- Ubiquinone and other terpenoid-quinone biosynthesis: 7, 4
- Fructose and mannose metabolism: 7, 7
- Drug metabolism - other enzymes: 6, 5
- Sphingolipid metabolism: 6, 6
- Streptomycin biosynthesis: 6, 11
- Glycerolipid metabolism: 6, 7
- Propanoate metabolism: 5, 6
- Tyrosine metabolism: 5, 5
- Pyruvate metabolism: 4, 4
- Riboflavin metabolism: 4, 3
- Selenocompound metabolism: 4, 11
- Aminobenzoate degradation: 4, 5
- Valine, leucine and isoleucine degradation: 4, 3
- Primary bile acid biosynthesis: 4, 1
- Vitamin B6 metabolism: 4, 2
- Drug metabolism - cytochrome P450: 4, 2
- Carbon fixation in photosynthetic organisms: 3, 3
- Lysine biosynthesis: 3, 5
- Valine, leucine and isoleucine biosynthesis: 3, 3
- Nitrogen metabolism: 3, 5
- Glyoxylate and dicarboxylate metabolism: 3, 4
- Methane metabolism: 3, 3
- D-Glutamine and D-glutamate metabolism: 3, 4
- Taurine and hypotaurine metabolism: 3, 2
- molybdenum cofactor biosynthesis: 2, 4
- Aminoacyl-tRNA biosynthesis: 2, 4
- D-Alanine metabolism: 2, 4
- Tryptophan metabolism: 2, 3
- Inositol phosphate metabolism: 2, 1
- Biotin metabolism: 2, 2
- Citrate cycle (TCA cycle): 2, 3
- Glutathione metabolism: 2, 1
- Butanoate metabolism: 2, 2
- Chloroalkane and chloroalkene degradation: 2, 3
- Cyanoamino acid metabolism: 2, 2
- Naphthalene degradation: 2, 2
- Fatty Acid Degradation: 2, 3
- hypotaurine degradation: 2, 0
- Carotenoid biosynthesis: 2, 0
- pyoverdine I biosynthesis: 2, 0
- archaetidylserine and archaetidylethanolamine biosynthesis: 2, 0
- cyanate degradation: 1, 2
- Histidine metabolism: 1, 1
- superpathway of seleno-compound metabolism: 1, 2
- lactose degradation II: 1, 4
- Biosynthesis of unsaturated fatty acids: 1, 1
- base-degraded thiamine salvage: 1, 1
- Steroid hormone biosynthesis: 1, 1
- phenazine-1-carboxylate biosynthesis: 1, 1
- Synthesis and degradation of ketone bodies: 1, 1
- Chlorocyclohexane and chlorobenzene degradation: 1, 1
- Styrene degradation: 1, 2
- Limonene and pinene degradation: 1, 1
- Caprolactam degradation: 1, 1
- Glycosphingolipid biosynthesis - ganglio series: 1, 3
- Biosynthesis of ansamycins: 1, 1
- Ascorbate and aldarate metabolism: 1, 1
- Phenylpropanoid biosynthesis: 1, 2
- enterobacterial common antigen biosynthesis: 1, 1
- ribose phosphorylation: 1, 1
- Retinol metabolism: 1, 1
- S-methyl-5'-thioadenosine degradation III: 1, 1
- Fatty acid elongation: 1, 1
- Butirosin and neomycin biosynthesis: 1, 1
- Sulfur metabolism: 1, 1
- superpathway of phospholipid biosynthesis I (bacteria): 1, 0
- L-proline biosynthesis II (from arginine): 1, 0
- poly(ribitol phosphate) wall teichoic acid biosynthesis I (B. subtilis): 1, 0
- L-methionine biosynthesis IV (archaea): 1, 0
- cellulose degradation I (cellulosome): 1, 0
- fructoselysine and psicoselysine degradation: 1, 0
- assimilatory sulfate reduction II: 1, 0
- indole-3-acetate degradation: 1, 0
- superpathway of ergosterol biosynthesis I: 1, 0
- nitrogen fixation II (flavodoxin): 1, 0
- iron reduction and absorption: 1, 0
- nitrite-dependent anaerobic methane oxidation: 1, 0
- hydrogen production I: 1, 0

Biomass reaction Biomass Reaction: 0.4 Protein biosynthesis + 0.15 RNA transcription + 0.05 DNA replication + 0.05 Lipid + 0.2 Cell Wall polymer + 0.2 Cofactor Pool + 20 H2O + 20 ATP => Biomass + 20 ADP + 20 Phosphate